Benzoate degradation in Verrucomicrobia bacterium CIM:MAG 792 1 (metagenomic species pangenome msp_1182)
Subsystem of Gut microbiome atlas model msp_1182, a genome-scale metabolic model of Verrucomicrobia bacterium CIM:MAG 792 1 (metagenomic species pangenome msp_1182). It holds 5 reactions.
The model file names no subsystems; reactions are grouped by the subsystem or pathway that their identifiers have in BiGG, VMH, KEGG or MetaCyc, so a group may be only a fragment of its pathway.

reaction | equation | compartment | EC | gene rule | PMID
4-Hydroxy-4-carboxymethyl-2-oxoglutarate pyruvate-lyase | 4-Carboxy-4-hydroxy-2-oxoadipate => Pyruvate + Oxaloacetate | cytosol | 4.1.3.17 | - | -
4-Hydroxy-4-methyl-2-oxoglutarate pyruvate-lyase | 2 Pyruvate => Parapyruvate | cytosol | 4.1.3.17 | - | -
4-hydroxybenzoate,NADPH:oxygen oxidoreductase (1-hydroxylating, | NADPH + O2 + 2 H+ + 4-Hydroxybenzoate => H2O + NADP + CO2 + Quinol | cytosol | 1.14.13.64 | - | -
Glutaconyl-1-CoA carboxy-lyase | H+ + Glutaconyl-1-CoA => CO2 + Crotonyl-CoA | cytosol | 4.1.1.70 | - | -
4-Carboxymuconolactone carboxy-lyase | H+ + 4-Carboxymuconolactone <=> CO2 + 3-oxoadipate-enol-lactone | cytosol | 4.1.1.44 | - | -